Organism: Rattus norvegicus
Category: Metabolic

Summary:
A triglyceride (TG, triacylglycerol, TAG, or triacylglyceride) is an ester derived from glycerol and three fatty acids. Triglycerides are the main constituents of body fat in humans and other animals, as well as vegetable fat. They are also present in the blood to enable the bidirectional transference of adipose fat and blood glucose from the liver, and are a major component of human skin oils (Wikipedia). De novo biosynthesis of triglycerides is also known as the phosphatidic acid pathway, and it is mainly associated with the liver and adipose tissue. All membrane-localized enzymes are coloured dark green in the image. First, dihydroxyacetone phosphate (or glycerone phosphate) from glycolysis is used by the cytosolic enzyme glycerol-3-phosphate dehydrogenase [NAD(+)] to synthesize sn-glycerol 3-phosphate. Second, the mitochondrial outer membrane enzyme glycerol-3-phosphate acyltransferase esterifies an acyl-group to the sn-1 position of sn-glycerol 3-phosphate to form 1-acyl-sn-glycerol 3-phosphate (lysophosphatidic acid or LPA). The next three steps are localized to the endoplasmic reticulum membrane. The enzyme 1-acyl-sn-glycerol-3-phosphate acyltransferase converts LPA into phosphatidic acid (1,2-diacyl-sn-glycerol 3-phosphate) by esterifying an acyl-group to the sn-2 position of the glycerol backbone. Next, magnesium-dependent phosphatidate phosphatase catalyzes the conversion of phosphatidic acid into diacylglycerol. Last, the enzyme diacylglycerol O-acyltransferase synthesizes triacylglycerol from diacylglycerol and a fatty acyl-CoA.

Steps:
1. NADH + Dihydroxyacetone phosphate + Hydrogen Ion => NAD + Glycerol 3-phosphate; catalysed by Glycerol-3-phosphate dehydrogenase [NAD(+)], cytoplasmic (Gpd1l)
2. Gondoyl-CoA + Glycerol 3-phosphate => Coenzyme A + LPA(20:1(11Z)/0:0); catalysed by Glycerol-3-phosphate acyltransferase 2, mitochondrial (Gpat2)
3. Transport: LPA(20:1(11Z)/0:0) [Mitochondrial Outer Membrane] => LPA(20:1(11Z)/0:0) [Endoplasmic Reticulum Membrane]
4. LPA(20:1(11Z)/0:0) + Meadoyl-CoA => Coenzyme A + PA(20:1(11Z)/20:3(5Z,8Z,11Z)); catalysed by 1-acylglycerol-3-phosphate O-acyltransferase 1
5. Water + PA(20:1(11Z)/20:3(5Z,8Z,11Z)) => DG(20:1(11Z)/20:3(5Z,8Z,11Z)/0:0) + Phosphate; catalysed by Lipin 2
6. DG(20:1(11Z)/20:3(5Z,8Z,11Z)/0:0) + Docosanoyl-CoA => TG(20:1(11Z)/20:3(5Z,8Z,11Z)/22:0) + Coenzyme A; catalysed by Diacylglycerol O-acyltransferase (Dgat1)

Linked pathways:
Glycolysis via Dihydroxyacetone phosphate

Proteins:
Glycerol-3-phosphate dehydrogenase [NAD(+)] (Gpd1l, D3ZAP9); Glycerol-3-phosphate acyltransferase 2, mitochondrial (Gpat2, D3ZI76); 1-acylglycerol-3-phosphate O-acyltransferase 1; Lipin 2; Diacylglycerol O-acyltransferase 1 (Dgat1, Q9ERM3)

Metabolites:
Coenzyme A; DG(20:1(11Z)/20:3(5Z,8Z,11Z)/0:0); Dihydroxyacetone phosphate; Docosanoyl-CoA; Glycerol 3-phosphate; Gondoyl-CoA; Hydrogen Ion; LPA(20:1(11Z)/0:0); Meadoyl-CoA; NAD; NADH; PA(20:1(11Z)/20:3(5Z,8Z,11Z)); Phosphate; TG(20:1(11Z)/20:3(5Z,8Z,11Z)/22:0); Water

Pathway: De Novo Triacylglycerol Biosynthesis TG(20:1(11Z)/20:3(5Z,8Z,11Z)/22:0) (SMP0091645, PW092666)